Pathway: Nitrogen cycle - Trinickia caryophylli
KEGG pathway tcar01310
Organism: Trinickia caryophylli (Prokaryotes > Bacteria > Betaproteobacteria > Trinickia)
Genes are placed on KEGG's reference pathway by orthology. The organism may not use every step.
Class: Pathway map

Assimilatory nitrate reduction, nitrate => ammonia (module M00531, complete in this genome)
1. Nitrate => Nitrite. Nitrite + Acceptor + H2O <=> Nitrate + Reduced acceptor (R00798, EC 1.7.99.-). Catalysed by nitrate reductase / nitrite oxidoreductase, alpha subunit: U0034_11355; nitrate reductase / nitrite oxidoreductase, beta subunit: narH (U0034_11350); assimilatory nitrate reductase catalytic subunit: U0034_20205; nitrate reductase gamma subunit: narI (U0034_11340).
2. Nitrite => Ammonia. Ammonia + 3 NAD+ + 2 H2O <=> Nitrite + 3 NADH + 3 H+ (R00787, EC 1.7.1.4). Catalysed by nitrite reductase [NAD(P)H] small subunit: nirD (U0034_20210); nitrite reductase [NAD(P)H] large subunit: nirB (U0034_20215). Alternatively: Ammonia + 3 NADP+ + 2 H2O <=> Nitrite + 3 NADPH + 3 H+ (R00789, EC 1.7.1.4). Catalysed by nitrite reductase [NAD(P)H] small subunit: nirD; nitrite reductase [NAD(P)H] large subunit: nirB.

Denitrification, nitrate => nitrogen (module M00529, partly present)
1. Nitrate => Nitrite. Reaction R00798 (U0034_11355, narH, U0034_20205, narI), as in step 1 of module M00531.
2. Nitrite => Nitric oxide. Nitric oxide + H2O + Ferricytochrome c <=> Nitrite + Ferrocytochrome c + H+ (R00783, EC 1.7.2.1). Catalysed by nitrite reductase (NO-forming): nirK (U0034_18820). Alternatively: Nitric oxide + H2O + Oxidized azurin <=> Nitrite + Reduced azurin + H+ (R00785, EC 1.7.2.1). Catalysed by nitrite reductase (NO-forming): nirK.
3. Nitric oxide => Nitrous oxide. 2 Nitric oxide + 2 Ferrocytochrome c + 2 H+ <=> Nitrous oxide + 2 Ferricytochrome c + H2O (R00294, EC 1.7.2.5). Catalysed by nitric oxide reductase subunit B: U0034_23890.
4. Nitrous oxide => Nitrogen. Nitrogen + 2 Ferricytochrome c + H2O <=> Nitrous oxide + 2 Ferrocytochrome c + 2 H+ (R02804, EC 1.7.2.4). Catalysed by nitrous-oxide reductase: nosZ (U0034_10860).

Further reactions
- Nitrogen => Ammonia. 16 ATP + Nitrogen + 8 Reduced ferredoxin + 8 H+ + 16 H2O <=> 16 Orthophosphate + 16 ADP + 8 Oxidized ferredoxin + 2 Ammonia + Hydrogen (R05185, EC 1.18.6.1). Catalysed by nitrogenase molybdenum-iron protein alpha chain: nifD (U0034_27560); nitrogenase iron protein NifH: nifH (U0034_27555); nitrogenase molybdenum-iron protein beta chain: nifK (U0034_27565).
- Nitrate => Nitrite. Nitrate + Hydroquinone <=> Nitrite + Quinone + H2O (R09497, EC 1.7.5.1). Catalysed by nitrate reductase / nitrite oxidoreductase, alpha subunit: U0034_11355; nitrate reductase / nitrite oxidoreductase, beta subunit: narH; nitrate reductase gamma subunit: narI.

Modules complete in this genome
- Assimilatory nitrate reduction, nitrate => ammonia (M00531)
- Nitrogen fixation, nitrogen => ammonia (M00175)
